One subsystem of KBase model GCF_000284075.1, a genome-scale metabolic model of Rickettsia rhipicephali str. 3-7-female6-CWPP: 4 reactions and 2 genes.
The model file names no subsystems; reactions are grouped by the subsystem or pathway that their identifiers have in BiGG, VMH, KEGG or MetaCyc, so a group may be only a fragment of its pathway.

1. 5,10-methylenetetrahydrofolate:NADP+ oxidoreductase, EC 1.5.1.5
   NADP + 5-10-Methylenetetrahydrofolate <=> NADPH + 5-10-Methenyltetrahydrofolate  (cytosol)
   Genes: MCC_RS03845

2. 5,10-Methenyltetrahydrofolate 5-hydrolase(decyclizing), EC 3.5.4.9
   H2O + 5-10-Methenyltetrahydrofolate <=> H+ + 10-Formyltetrahydrofolate  (cytosol)
   Genes: MCC_RS03845

3. 5-Formyltetrahydrofolate cyclo-ligase (ADP-forming), EC 6.3.3.2
   ATP + 5-Formyltetrahydrofolate => ADP + Phosphate + 5-10-Methenyltetrahydrofolate  (cytosol)
   Genes: MCC_RS04430

4. 5,6,7,8-Tetrahydrofolate:NADP+ oxidoreductase, EC 1.5.1.3
   NADPH + H+ + Dihydrofolate => NADP + Tetrahydrofolate  (cytosol)

Subsystem: One carbon pool by folate